One subsystem of AGORA2 Salmonella enterica subsp enterica serovar Enteritidis str SL913, a genome-scale metabolic model of Salmonella enterica subsp enterica serovar Enteritidis str SL913, version 2.01: 15 reactions and 21 genes.

1. Erythrose 4-phosphate dehydrogenase, EC 1.2.1.72
   D-Erythrose 4-phosphate + H2O + NAD+ ⇌ 4-Phospho-D-erythronate + 2 H+ + NADH  (cytosol)
   Genes: SEEEL913_RS33575 or (WP_000218333.1 or SEEEL913_RS34790)

2. Erythronate 4-phosphate (4per) dehydrogenase, EC 1.1.1.290
   4-Phospho-D-erythronate + NAD+ ⇌ H+ + NADH + 2-Oxo-3-hydroxy-4-phosphobutanoate  (cytosol)
   Genes: 925133.3.2805_3.peg

3. O-Phospho-4-hydroxy-L-threonine:2-oxoglutarate aminotransferase, EC 2.6.1.52
   L-glutamate + 2-Oxo-3-hydroxy-4-phosphobutanoate ⇌ 2-Oxoglutarate + O-Phospho-4-hydroxy-L-threonine  (cytosol)
   Genes: 925133.3.4268.peg

4. 4-Hydroxy-L-threonine synthase, EC 4.2.3.1
   H2O + O-Phospho-4-hydroxy-L-threonine → 4-Hydroxy-L-threonine + phosphate  (cytosol)
   Genes: WP_000781109.1 or SEEEL913_RS39725

5. NAD-dependent threonine 4-phosphate dehydrogenase, EC 1.1.1.262
   NAD+ + O-Phospho-4-hydroxy-L-threonine ⇌ 2-Amino-3-oxo-4-phosphonooxybutyrate + H+ + NADH  (cytosol)
   Genes: 925133.3.3859_6.peg

6. 4-hydroxythreonine-4-phosphate dehydrogenase, EC 1.1.1.262
   2-Amino-3-oxo-4-phosphonooxybutyrate + H+ → 3-Amino-2-oxopropyl phosphate + CO2  (cytosol)
   Genes: SEEEL913_RS41820 or SEEEL913_RS41445

7. pyridoxine 5-phosphate synthase, EC 2.6.99.2
   3-Amino-2-oxopropyl phosphate + 1-deoxy-D-xylulose 5-phosphate → 2 H2O + H+ + Pyridoxine 5-phosphate + phosphate  (cytosol)
   Genes: 925133.3.973.peg

8. Pyridoxine 5-Phosphate Oxidase, EC 1.4.3.5
   O2 + Pyridoxine 5-phosphate → Hydrogen peroxide + Pyridoxal 5-phosphate  (cytosol)
   Genes: 925133.3.3998.peg

9. Pyridoxal 5-Phosphate Phosphatase, EC 3.1.3.74
   H2O + Pyridoxal 5-phosphate → phosphate + Pyridoxal  (cytosol)
   Genes: 925133.3.1719_16.peg or 925133.3.809_16.peg

10. Pyridoxal Kinase, EC 2.7.1.35
   ATP + Pyridoxal → ADP + H+ + Pyridoxal 5-phosphate  (cytosol)
   Genes: 925133.3.1124_11.peg or 925133.3.4000_11.peg

11. pyridoxine 5-phosphate oxidase (anaerboic, EC 1.4.3.5
   NAD+ + Pyridoxine 5-phosphate → H+ + NADH + Pyridoxal 5-phosphate  (cytosol)

12. 4-(phosphonooxy)threonine:NAD oxidoreductase
   NAD+ + O-Phospho-4-hydroxy-L-threonine ⇌ 3-Amino-2-oxopropyl phosphate + CO2 + NADH  (cytosol)
   Genes: SEEEL913_RS41820 or SEEEL913_RS41445

13. Pyridoxamine Kinase, EC 2.7.1.35
   ATP + Pyridoxamine → ADP + H+ + Pyridoxamine 5-phosphate  (cytosol)
   Genes: (SEEEL913_RS29190 or SEEEL913_RS42520) or (SEEEL913_RS39720 or WP_000241685.1)

14. Pyridoxamine 5-Phosphate Oxidase, EC 1.4.3.5
   H2O + O2 + Pyridoxamine 5-phosphate → Hydrogen peroxide + Ammonium + Pyridoxal 5-phosphate  (cytosol)
   Genes: SEEEL913_RS42510

15. Pyridoxine Kinase, EC 2.7.1.35
   ATP + Pyridoxine → ADP + H+ + Pyridoxine 5-phosphate  (cytosol)
   Genes: (SEEEL913_RS29190 or SEEEL913_RS42520) or (SEEEL913_RS39720 or WP_000241685.1)

Subsystem: Vitamin B6 metabolism